Amino sugar and nucleotide sugar metabolism in an organism or community that the file does not name
Subsystem of S33_minglc_871_04-11-2021 (andreas-wagner-uzh/community-assembly-2022), a genome-scale metabolic model of an organism or community that the file does not name. It holds 5 reactions.
The model file names no subsystems; reactions are grouped by the subsystem or pathway that their identifiers have in BiGG, VMH, KEGG or MetaCyc, so a group may be only a fragment of its pathway.

1. N-Acetylneuraminate 9-phosphate pyruvate-lyase (R04435)
   Phosphate + N-Acetylneuraminate 9-phosphate ⇌ H2O + Phosphoenolpyruvate + acmanap  (cytosol)

2. Acetyl-CoA:D-glucosamine-6-phosphate N-acetyltransferase (R02058)
   Acetyl-CoA + gam6p → CoA + acgam6p  (cytosol)

3. N-Acetyl-D-glucosamine 1-phosphate 1,6-phosphomutase (R08193)
   acgam6p ⇌ 2-acetamido-2-deoxy-1-O-phosphonato-alpha-D-glucopyranose  (cytosol)

4. UDP-N-acetylmuramate:NADP+ oxidoreductase (R03191)
   NADH + H+ + uaccg → NAD + uamr  (cytosol)

5. Acetyl-CoA:D-glucosamine-1-phosphate N-acetyltransferase (R05332)
   Acetyl-CoA + gam1p → CoA + 2-acetamido-2-deoxy-1-O-phosphonato-alpha-D-glucopyranose  (cytosol)